One subsystem of Path2Models BMID000000141386, a genome-scale metabolic model of Sulfolobus tokodaii (strain DSM 16993 / JCM 10545 / NBRC 100140 / 7): 3 reactions and 3 genes.
The model assigns no subsystems; reactions are grouped by the KEGG pathway of their KEGG reaction, so a group may be only a fragment of its pathway. Arrows are two-way because the pipeline did not curate directions.

1. R05976_c, EC 2.4.99.18
   Dolichyl diphosphate + MNXM9288 <-> Protein asparagine + MNXM9308  (intracellular)
   Genes: STK_RS05175

2. UDP-N-acetyl-D-glucosamine:dolichyl-phosphate N-acetyl-D-glucosamine phosphotransferase, EC 2.7.8.15
   UDP-N-acetyl-alpha-D-glucosamine(2-) + Dolichyl phosphate <-> UMP(2-) + N-Acetyl-D-glucosaminyldiphosphodolichol  (intracellular)
   Genes: STK_RS11400

3. GDPmannose:dolichyl-phosphate O-beta-D-mannosyltransferase, EC 2.4.1.83
   H(+) + GDP-alpha-D-mannose + Dolichyl phosphate <-> Dolichyl phosphate D-mannose + GDP(2-)  (intracellular)
   Genes: STK_RS12890

Subsystem: N-Glycan biosynthesis